# Chloroalkane and chloroalkene degradation - Rhizobium sp. N1341
KEGG pathway rhn00625
Organism: Rhizobium sp. N1341 (Prokaryotes > Bacteria > Alphaproteobacteria > Rhizobium)
Projected from a reference pathway through KEGG orthologs, so not all of it need apply to this organism.
Class: Metabolism > Xenobiotics biodegradation and metabolism

## Reactions
- Formaldehyde => Formate. Formaldehyde + NAD+ + H2O <=> Formate + NADH + H+ (R00604, EC 1.2.1.46). Catalysed by glutathione-independent formaldehyde dehydrogenase: fdhA (AMJ98_PB00177).
- Chloroacetaldehyde => Chloroacetic acid. Chloroacetaldehyde + NAD+ + H2O <=> Chloroacetic acid + NADH + H+ (R05286, EC 1.2.1.3). Catalysed by aldehyde dehydrogenase (NAD+): AMJ98_PE00437, AMJ98_PE00461.
- Chloroacetic acid => Glycolate. Chloroacetic acid + H2O <=> Glycolate + Hydrochloric acid (R05287, EC 3.8.1.2). Catalysed by 2-haloacid dehalogenase: AMJ98_PE00441.
- trans-3-Chloro-2-propene-1-ol => trans-3-Chloroallyl aldehyde. trans-3-Chloro-2-propene-1-ol + NAD+ <=> trans-3-Chloroallyl aldehyde + NADH + H+ (R05233, EC 1.1.1.1). Catalysed by S-(hydroxymethyl)glutathione dehydrogenase / alcohol dehydrogenase: adhI-1 (AMJ98_CH02280), adhI-2 (AMJ98_PE00479); alcohol dehydrogenase, propanol-preferring: adhA-1 (AMJ98_CH00631), AMJ98_CH01229, AMJ98_PC00041.
- trans-3-Chloroallyl aldehyde => trans-3-Chloroacrylic acid. trans-3-Chloroallyl aldehyde + H2O <=> trans-3-Chloroacrylic acid + 2 H+ (R05237, EC 1.2.1.3). Catalysed by aldehyde dehydrogenase (NAD+): AMJ98_PE00437, AMJ98_PE00461.
- cis-3-Chloro-2-propene-1-ol => cis-3-Chloroallyl aldehyde. cis-3-Chloro-2-propene-1-ol + NAD+ <=> cis-3-Chloroallyl aldehyde + NADH + H+ (R05234, EC 1.1.1.1). Catalysed by S-(hydroxymethyl)glutathione dehydrogenase / alcohol dehydrogenase: adhI-1, adhI-2; alcohol dehydrogenase, propanol-preferring: adhA-1, AMJ98_CH01229, AMJ98_PC00041.
- cis-3-Chloroallyl aldehyde => cis-3-Chloroacrylic acid. cis-3-Chloroallyl aldehyde + H2O <=> cis-3-Chloroacrylic acid + 2 H+ (R05238, EC 1.2.1.3). Catalysed by aldehyde dehydrogenase (NAD+): AMJ98_PE00437, AMJ98_PE00461.
- Acetylene => Ethylene. Acetylene + Reduced ferredoxin + 2 H+ + ATP + H2O <=> Ethylene + Oxidized ferredoxin + ADP + Orthophosphate (R05496, EC 1.18.6.1). Catalysed by nitrogenase molybdenum-iron protein alpha chain: nifD-1 (AMJ98_PC00261), nifD-2 (AMJ98_PC00356); nitrogenase iron protein NifH: nifH-1 (AMJ98_PC00262), nifH-2 (AMJ98_PC00312), nifH-3 (AMJ98_PC00357); nitrogenase molybdenum-iron protein beta chain: nifK-1 (AMJ98_PC00260), nifK-2 (AMJ98_PC00355).
